One subsystem of AGORA2 Clostridioides difficile 2007855, a genome-scale metabolic model of Clostridioides difficile 2007855, version 2.01: 109 reactions and 8 genes.

reaction | equation | compartment | EC | gene rule | PMID
10-methyl-undecanoyl-ACPmalonyl-[acyl-carrier-protein] C-acyltransferase (decarboxylating) | 10-methyl-undecanoyl-ACP + H+ + Malonyl-[acyl-carrier protein] => 12-methyl-3-oxo-tridecanoyl-ACP + acyl carrier protein + CO2 | cytosol | 2.3.1.41 | Clostridium_difficile_2007855.RAST.CDS.1097 and Clostridium_difficile_2007855.RAST.CDS.1092 | -
12-methyl-3-oxo-tridecanoyl-ACPNADP+ oxidoreductase | 12-methyl-3-oxo-tridecanoyl-ACP + H+ + NADPH <=> 12-methyl-3-hydroxy-tridecanoyl-ACP + NADP+ | cytosol | 1.1.1.100 | Clostridium_difficile_2007855.RAST.CDS.76 or Clostridium_difficile_2007855.RAST.CDS.1095 or Clostridium_difficile_2007855.RAST.CDS.2577 | -
12-methyl-tridecanoyl-ACPmalonyl-[acyl-carrier-protein] C-acyltransferase (decarboxylating) | 12-methyl-tridecanoyl-ACP + H+ + Malonyl-[acyl-carrier protein] => 14-methyl-3-oxo-pentadecanoyl-ACP + acyl carrier protein + CO2 | cytosol | 2.3.1.41 | Clostridium_difficile_2007855.RAST.CDS.1097 and Clostridium_difficile_2007855.RAST.CDS.1092 | -
14-methyl-3-oxo-pentadecanoyl-ACPNADP+ oxidoreductase | 14-methyl-3-oxo-pentadecanoyl-ACP + H+ + NADPH <=> 14-methyl-3-hydroxy-pentadecanoyl-ACP + NADP+ | cytosol | 1.1.1.100 | Clostridium_difficile_2007855.RAST.CDS.76 or Clostridium_difficile_2007855.RAST.CDS.1095 or Clostridium_difficile_2007855.RAST.CDS.2577 | -
2-methylpropionyl-ACPmalonyl-[acyl-carrier-protein] C-acyltransferase (decarboxylating) | 2-methylpropionyl-ACP,isobutyryl-ACP + H+ + Malonyl-[acyl-carrier protein] => 4-methyl-3-oxo-pentanoyl-ACP + acyl carrier protein + CO2 | cytosol | 2.3.1.41 | Clostridium_difficile_2007855.RAST.CDS.1097 and Clostridium_difficile_2007855.RAST.CDS.1092 | -
4-methyl-3-oxo-pentanoyl-ACPNADP+ oxidoreductase | 4-methyl-3-oxo-pentanoyl-ACP + H+ + NADPH <=> 4-methyl-3-hydroxy-pentanoyl-ACP + NADP+ | cytosol | 1.1.1.100 | Clostridium_difficile_2007855.RAST.CDS.2577 or Clostridium_difficile_2007855.RAST.CDS.1095 or Clostridium_difficile_2007855.RAST.CDS.76 | -
3-methylbutanoyl-ACPmalonyl-[acyl-carrier-protein] C-acyltransferase (decarboxylating) | 3-methylbutanoyl-ACP,isovaleryl-ACP + H+ + Malonyl-[acyl-carrier protein] => 5-methyl-3-oxo-hexanoyl-ACP + acyl carrier protein + CO2 | cytosol | 2.3.1.41 | Clostridium_difficile_2007855.RAST.CDS.1097 and Clostridium_difficile_2007855.RAST.CDS.1092 | -
5-methyl-3-oxo-hexanoyl-ACPNADP+ oxidoreductase | 5-methyl-3-oxo-hexanoyl-ACP + H+ + NADPH <=> 5-methyl-3-hydroxy-hexanoyl-ACP + NADP+ | cytosol | 1.1.1.100 | Clostridium_difficile_2007855.RAST.CDS.1095 or Clostridium_difficile_2007855.RAST.CDS.2577 or Clostridium_difficile_2007855.RAST.CDS.76 | -
5-methyl-3-hydroxy-hexanoyl-ACP hydro-lyase | 5-methyl-3-hydroxy-hexanoyl-ACP => 5-methyl-trans-hex-2-enoyl-ACP + H2O | cytosol | 4.2.1.59 | - | -
5mthex2eACP[c][e]:nad[c]P+ oxidoreductase (A-specific) | 5-methyl-trans-hex-2-enoyl-ACP + H+ + NADPH => 5-methyl-hexanoyl-ACP + NADP+ | cytosol | 1.3.1.10 | - | -
5-methyl-hexanoyl-ACPmalonyl-[acyl-carrier-protein] C-acyltransferase (decarboxylating) | 5-methyl-hexanoyl-ACP + H+ + Malonyl-[acyl-carrier protein] => 7-methyl-3-oxo-octanoyl-ACP + acyl carrier protein + CO2 | cytosol | 2.3.1.41 | Clostridium_difficile_2007855.RAST.CDS.1092 and Clostridium_difficile_2007855.RAST.CDS.1097 | -
7-methyl-3-oxo-octanoyl-ACPNADP+ oxidoreductase | 7-methyl-3-oxo-octanoyl-ACP + H+ + NADPH <=> 7-methyl-3-hydroxy-octanoyl-ACP + NADP+ | cytosol | 1.1.1.100 | Clostridium_difficile_2007855.RAST.CDS.76 or Clostridium_difficile_2007855.RAST.CDS.1095 or Clostridium_difficile_2007855.RAST.CDS.2577 | -
7-methyl-3-hydroxy-octanoyl-ACP hydro-lyase | 7-methyl-3-hydroxy-octanoyl-ACP => 7-methyl-trans-oct-2-enoyl-ACP + H2O | cytosol | 4.2.1.59 | - | -
7-methyl-trans-oct-2-enoyl-ACPNAD+ oxidoreductase (A-specific) | 7-methyl-trans-oct-2-enoyl-ACP + H+ + NADH => 7-methyl-octanoyl-ACP + NAD+ | cytosol | 1.3.1.9 | - | -
7-methyl-octanoyl-ACPmalonyl-[acyl-carrier-protein] C-acyltransferase (decarboxylating) | 7-methyl-octanoyl-ACP + H+ + Malonyl-[acyl-carrier protein] => 9-methyl-3-oxo-decanoyl-ACP + acyl carrier protein + CO2 | cytosol | 2.3.1.41 | Clostridium_difficile_2007855.RAST.CDS.1092 and Clostridium_difficile_2007855.RAST.CDS.1097 | -
9-methyl-3-oxo-decanoyl-ACPNADP+ oxidoreductase | 9-methyl-3-oxo-decanoyl-ACP + H+ + NADPH <=> 9-methyl-3-hydroxy-decanoyl-ACP + NADP+ | cytosol | 1.1.1.100 | Clostridium_difficile_2007855.RAST.CDS.2577 or Clostridium_difficile_2007855.RAST.CDS.1095 or Clostridium_difficile_2007855.RAST.CDS.76 | -
9-methyl-3-hydroxy-decanoyl-ACP hydro-lyase | 9-methyl-3-hydroxy-decanoyl-ACP => 9-methyl-trans-dec-2-enoyl-ACP + H2O | cytosol | 4.2.1.59 | - | -
9mtdec2eACP[c][e]:nad[c]P+ oxidoreductase (A-specific | 9-methyl-trans-dec-2-enoyl-ACP + H+ + NADPH => 9-methyl-decanoyl-ACP + NADP+ | cytosol | 1.3.1.10 | - | -
9-methyl-decanoyl-ACPmalonyl-[acyl-carrier-protein] C-acyltransferase (decarboxylating) | 9-methyl-decanoyl-ACP + H+ + Malonyl-[acyl-carrier protein] => 11-methyl-3-oxo-dodecanoyl-ACP + acyl carrier protein + CO2 | cytosol | 2.3.1.41 | Clostridium_difficile_2007855.RAST.CDS.1092 and Clostridium_difficile_2007855.RAST.CDS.1097 | -
11-methyl-3-oxo-dodecanoyl-ACPNADP+ oxidoreductase | 11-methyl-3-oxo-dodecanoyl-ACP + H+ + NADPH <=> 11-methyl-3-hydroxy-dodecanoyl-ACP + NADP+ | cytosol | 1.1.1.100 | Clostridium_difficile_2007855.RAST.CDS.76 or Clostridium_difficile_2007855.RAST.CDS.1095 or Clostridium_difficile_2007855.RAST.CDS.2577 | -
11-methyl-3-hydroxy-dodecanoyl-ACP hydro-lyase | 11-methyl-3-hydroxy-dodecanoyl-ACP => 11-methyl-trans-dodec-2-enoyl-ACP + H2O | cytosol | 4.2.1.59 | - | -
11-methyl-trans-dodec-2-enoyl-ACPNAD+ oxidoreductase (A-specific) | 11-methyl-trans-dodec-2-enoyl-ACP + H+ + NADH => 11-methyl-dodecanoyl-ACP + NAD+ | cytosol | 1.3.1.9 | - | -
11-methyl-dodecanoyl-ACPmalonyl-[acyl-carrier-protein] C-acyltransferase (decarboxylating) | 11-methyl-dodecanoyl-ACP + H+ + Malonyl-[acyl-carrier protein] => 13-methyl-3-oxo-tetra-decanoyl-ACP + acyl carrier protein + CO2 | cytosol | 2.3.1.41 | Clostridium_difficile_2007855.RAST.CDS.1097 and Clostridium_difficile_2007855.RAST.CDS.1092 | -
13-methyl-3-oxo-tetra-decanoyl-ACPNADP+ oxidoreductase | 13-methyl-3-oxo-tetra-decanoyl-ACP + H+ + NADPH <=> 13-methyl-3-hydroxy-tetra-decanoyl-ACP + NADP+ | cytosol | 1.1.1.100 | Clostridium_difficile_2007855.RAST.CDS.76 or Clostridium_difficile_2007855.RAST.CDS.2577 or Clostridium_difficile_2007855.RAST.CDS.1095 | -
13-methyl-3-hydroxy-tetra-decanoyl-ACP hydro-lyase | 13-methyl-3-hydroxy-tetra-decanoyl-ACP => 13-methyl-trans-tetra-dec-2-enoyl-ACP + H2O | cytosol | 4.2.1.59 | - | -
13mtmrs2eACP[c][e]:nad[c]P+ oxidoreductase (A-specific) | 13-methyl-trans-tetra-dec-2-enoyl-ACP + H+ + NADPH => 13-methyl-tetra-decanoyl-ACP + NADP+ | cytosol | 1.3.1.10 | - | -
13-methyl-tetra-decanoyl-ACPmalonyl-[acyl-carrier-protein] C-acyltransferase (decarboxylating) | 13-methyl-tetra-decanoyl-ACP + H+ + Malonyl-[acyl-carrier protein] => 15-methyl-3-oxo-hexa-decanoyl-ACP + acyl carrier protein + CO2 | cytosol | 2.3.1.41 | Clostridium_difficile_2007855.RAST.CDS.1097 and Clostridium_difficile_2007855.RAST.CDS.1092 | -
15-methyl-3-oxo-hexa-decanoyl-ACPNADP+ oxidoreductase | 15-methyl-3-oxo-hexa-decanoyl-ACP + H+ + NADPH <=> 15-methyl-3-hydroxy-hexa-decanoyl-ACP + NADP+ | cytosol | 1.1.1.100 | Clostridium_difficile_2007855.RAST.CDS.1095 or Clostridium_difficile_2007855.RAST.CDS.2577 or Clostridium_difficile_2007855.RAST.CDS.76 | -
15-methyl-3-hydroxy-hexa-decanoyl-ACP hydro-lyase | 15-methyl-3-hydroxy-hexa-decanoyl-ACP => 15-methyl-trans-hexa-dec-2-enoyl-ACP + H2O | cytosol | 4.2.1.59 | - | -
15-methyl-trans-hexa-dec-2-enoyl-ACPNAD+ oxidoreductase (A-specific) | 15-methyl-trans-hexa-dec-2-enoyl-ACP + H+ + NADH => 15-methyl-hexa-decanoyl-ACP + NAD+ | cytosol | 1.3.1.9 | - | -
4-methyl-3-oxo-hexanoyl-ACPmalonyl-[acyl-carrier-protein] C-acyltransferase (decarboxylating) | 2-methylbutanoyl-ACP,2-methylbutyryl-ACP + H+ + Malonyl-[acyl-carrier protein] => 4-methyl-3-oxo-hexanoyl-ACP + acyl carrier protein + CO2 | cytosol | 2.3.1.41 | Clostridium_difficile_2007855.RAST.CDS.1092 and Clostridium_difficile_2007855.RAST.CDS.1097 | -
4-methyl-3-oxo-hexanoyl-ACPNADP+ oxidoreductase | 4-methyl-3-oxo-hexanoyl-ACP + H+ + NADPH <=> 4-methyl-3-hydroxy-hexanoyl-ACP + NADP+ | cytosol | 1.1.1.100 | Clostridium_difficile_2007855.RAST.CDS.76 or Clostridium_difficile_2007855.RAST.CDS.2577 or Clostridium_difficile_2007855.RAST.CDS.1095 | -
4-methyl-3-hydroxy-hexanoyl-ACP hydro-lyase | 4-methyl-3-hydroxy-hexanoyl-ACP => 4-methyl-trans-hex-2-enoyl-ACP + H2O | cytosol | 4.2.1.59 | - | -
4-methyl-trans-hex-2-enoyl-ACPNAD+ oxidoreductase (A-specific) | 4-methyl-trans-hex-2-enoyl-ACP + H+ + NADH => 4-methyl-hexanoyl-ACP + NAD+ | cytosol | 1.3.1.9 | - | -
4-methyl-hexanoyl-ACPmalonyl-[acyl-carrier-protein] C-acyltransferase (decarboxylating) | 4-methyl-hexanoyl-ACP + H+ + Malonyl-[acyl-carrier protein] => 6-methyl-3-oxo-octanoyl-ACP + acyl carrier protein + CO2 | cytosol | 2.3.1.41 | Clostridium_difficile_2007855.RAST.CDS.1092 and Clostridium_difficile_2007855.RAST.CDS.1097 | -
6-methyl-3-oxo-octanoyl-ACPNADP+ oxidoreductase | 6-methyl-3-oxo-octanoyl-ACP + H+ + NADPH <=> 6-methyl-3-hydroxy-octanoyl-ACP + NADP+ | cytosol | 1.1.1.100 | Clostridium_difficile_2007855.RAST.CDS.1095 or Clostridium_difficile_2007855.RAST.CDS.2577 or Clostridium_difficile_2007855.RAST.CDS.76 | -
6-methyl-3-hydroxy-octanoyl-ACP hydro-lyase | 6-methyl-3-hydroxy-octanoyl-ACP => 6-methyl-trans-oct-2-enoyl-ACP + H2O | cytosol | 4.2.1.59 | - | -
6-methyl-trans-oct-2-enoyl-ACPNAD+ oxidoreductase (A-specific) | 6-methyl-trans-oct-2-enoyl-ACP + H+ + NADH => 6-methyl-octanoyl-ACP + NAD+ | cytosol | 1.3.1.9 | - | -
6-methyl-octanoyl-ACPmalonyl-[acyl-carrier-protein] C-acyltransferase (decarboxylating) | 6-methyl-octanoyl-ACP + H+ + Malonyl-[acyl-carrier protein] => 8-methyl-3-oxo-decanoyl-ACP + acyl carrier protein + CO2 | cytosol | 2.3.1.41 | Clostridium_difficile_2007855.RAST.CDS.1097 and Clostridium_difficile_2007855.RAST.CDS.1092 | -
8-methyl-3-oxo-decanoyl-ACPNADP+ oxidoreductase | 8-methyl-3-oxo-decanoyl-ACP + H+ + NADPH <=> 8-methyl-3-hydroxy-decanoyl-ACP + NADP+ | cytosol | 1.1.1.100 | Clostridium_difficile_2007855.RAST.CDS.76 or Clostridium_difficile_2007855.RAST.CDS.2577 or Clostridium_difficile_2007855.RAST.CDS.1095 | -
8-methyl-3-hydroxy-decanoyl-ACP hydro-lyase | 8-methyl-3-hydroxy-decanoyl-ACP => 8-methyl-trans-dec-2-enoyl-ACP + H2O | cytosol | 4.2.1.59 | - | -
8mtdec2eACP[c][e]:nad[c]P+ oxidoreductase (A-specific) | 8-methyl-trans-dec-2-enoyl-ACP + H+ + NADPH => 8-methyl-decanoyl-ACP + NADP+ | cytosol | 1.3.1.10 | - | -
8-methyl-decanoyl-ACPmalonyl-[acyl-carrier-protein] C-acyltransferase (decarboxylating) | 8-methyl-decanoyl-ACP + H+ + Malonyl-[acyl-carrier protein] => 10-methyl-3-oxo-dodecanoyl-ACP + acyl carrier protein + CO2 | cytosol | 2.3.1.41 | Clostridium_difficile_2007855.RAST.CDS.1097 and Clostridium_difficile_2007855.RAST.CDS.1092 | -
10-methyl-3-oxo-dodecanoyl-ACPNADP+ oxidoreductase | 10-methyl-3-oxo-dodecanoyl-ACP + H+ + NADPH <=> 10-methyl-3-hydroxy-dodecanoyl-ACP + NADP+ | cytosol | 1.1.1.100 | Clostridium_difficile_2007855.RAST.CDS.76 or Clostridium_difficile_2007855.RAST.CDS.1095 or Clostridium_difficile_2007855.RAST.CDS.2577 | -
10-methyl-3-hydroxy-dodecanoyl-ACP hydro-lyase | 10-methyl-3-hydroxy-dodecanoyl-ACP => 10-methyl-trans-dodec-2-enoyl-ACP + H2O | cytosol | 4.2.1.59 | - | -
10-methyl-trans-dodec-2-enoyl-ACPNAD+ oxidoreductase (A-specific) | 10-methyl-trans-dodec-2-enoyl-ACP + H+ + NADH => 10-methyl-dodecanoyl-ACP + NAD+ | cytosol | 1.3.1.9 | - | -
10-methyl-dodecanoyl-ACPmalonyl-[acyl-carrier-protein] C-acyltransferase (decarboxylating) | 10-methyl-dodecanoyl-ACP + H+ + Malonyl-[acyl-carrier protein] => 12-methyl-3-oxo-tetra-decanoyl-ACP + acyl carrier protein + CO2 | cytosol | 2.3.1.41 | Clostridium_difficile_2007855.RAST.CDS.1092 and Clostridium_difficile_2007855.RAST.CDS.1097 | -
12-methyl-3-oxo-tetra-decanoyl-ACPNADP+ oxidoreductase | 12-methyl-3-oxo-tetra-decanoyl-ACP + H+ + NADPH <=> 12-methyl-3-hydroxy-tetra-decanoyl-ACP + NADP+ | cytosol | 1.1.1.100 | Clostridium_difficile_2007855.RAST.CDS.76 or Clostridium_difficile_2007855.RAST.CDS.1095 or Clostridium_difficile_2007855.RAST.CDS.2577 | -
12-methyl-3-hydroxy-tetra-decanoyl-ACP hydro-lyase | 12-methyl-3-hydroxy-tetra-decanoyl-ACP => 12-methyl-trans-tetra-dec-2-enoyl-ACP + H2O | cytosol | 4.2.1.59 | - | -
12-methyl-trans-tetra-dec-2-enoyl-ACPNAD+ oxidoreductase (A-specific) | 12-methyl-trans-tetra-dec-2-enoyl-ACP + H+ + NADH => 12-methyl-tetra-decanoyl-ACP + NAD+ | cytosol | 1.3.1.9 | - | -
12-methyl-tetra-decanoyl-ACPmalonyl-[acyl-carrier-protein] C-acyltransferase (decarboxylating) | 12-methyl-tetra-decanoyl-ACP + H+ + Malonyl-[acyl-carrier protein] => 14-methyl-3-oxo-hexa-decanoyl-ACP + acyl carrier protein + CO2 | cytosol | 2.3.1.41 | Clostridium_difficile_2007855.RAST.CDS.1097 and Clostridium_difficile_2007855.RAST.CDS.1092 | -
14-methyl-3-oxo-hexa-decanoyl-ACPNADP+ oxidoreductase | 14-methyl-3-oxo-hexa-decanoyl-ACP + H+ + NADPH <=> 14-methyl-3-hydroxy-hexa-decanoyl-ACP + NADP+ | cytosol | 1.1.1.100 | Clostridium_difficile_2007855.RAST.CDS.76 or Clostridium_difficile_2007855.RAST.CDS.1095 or Clostridium_difficile_2007855.RAST.CDS.2577 | -
14-methyl-3-hydroxy-hexa-decanoyl-ACP hydro-lyase | 14-methyl-3-hydroxy-hexa-decanoyl-ACP => 14-methyl-trans-hexa-dec-2-enoyl-ACP + H2O | cytosol | 4.2.1.59 | - | -
14-methyl-trans-hexa-dec-2-enoyl-ACPNAD+ oxidoreductase (A-specific) | 14-methyl-trans-hexa-dec-2-enoyl-ACP + H+ + NADH => 14-methyl-hexa-decanoyl-ACP + NAD+ | cytosol | 1.3.1.9 | - | -
4-methyl-pentanoyl-ACPmalonyl-[acyl-carrier-protein] C-acyltransferase (decarboxylating) | 4-methyl-pentanoyl-ACP + H+ + Malonyl-[acyl-carrier protein] => 6-methyl-3-oxo-heptanoyl-ACP + acyl carrier protein + CO2 | cytosol | 2.3.1.41 | Clostridium_difficile_2007855.RAST.CDS.1097 and Clostridium_difficile_2007855.RAST.CDS.1092 | -
6-methyl-3-oxo-heptanoyl-ACPNADP+ oxidoreductase | 6-methyl-3-oxo-heptanoyl-ACP + H+ + NADPH <=> 6-methyl-3-hydroxy-heptanoyl-ACP + NADP+ | cytosol | 1.1.1.100 | Clostridium_difficile_2007855.RAST.CDS.1095 or Clostridium_difficile_2007855.RAST.CDS.2577 or Clostridium_difficile_2007855.RAST.CDS.76 | -
6-methyl-heptanoyl-ACPmalonyl-[acyl-carrier-protein] C-acyltransferase (decarboxylating) | 6-methyl-heptanoyl-ACP + H+ + Malonyl-[acyl-carrier protein] => 8-methyl-3-oxo-nonanoyl-ACP + acyl carrier protein + CO2 | cytosol | 2.3.1.41 | Clostridium_difficile_2007855.RAST.CDS.1092 and Clostridium_difficile_2007855.RAST.CDS.1097 | -
8-methyl-3-oxo-nonanoyl-ACPNADP+ oxidoreductase | 8-methyl-3-oxo-nonanoyl-ACP + H+ + NADPH <=> 8-methyl-3-hydroxy-nonanoyl-ACP + NADP+ | cytosol | 1.1.1.100 | Clostridium_difficile_2007855.RAST.CDS.1095 or Clostridium_difficile_2007855.RAST.CDS.2577 or Clostridium_difficile_2007855.RAST.CDS.76 | -
8-methyl-nonanoyl-ACPmalonyl-[acyl-carrier-protein] C-acyltransferase (decarboxylating) | 8-methyl-nonanoyl-ACP + H+ + Malonyl-[acyl-carrier protein] => 10-methyl-3-oxo-undecanoyl-ACP + acyl carrier protein + CO2 | cytosol | 2.3.1.41 | Clostridium_difficile_2007855.RAST.CDS.1092 and Clostridium_difficile_2007855.RAST.CDS.1097 | -
10-methyl-3-oxo-undecanoyl-ACPNADP+ oxidoreductase | 10-methyl-3-oxo-undecanoyl-ACP + H+ + NADPH <=> 10-methyl-3-hydroxy-undecanoyl-ACP + NADP+ | cytosol | 1.1.1.100 | Clostridium_difficile_2007855.RAST.CDS.76 or Clostridium_difficile_2007855.RAST.CDS.2577 or Clostridium_difficile_2007855.RAST.CDS.1095 | -
3-hydroxyacyl-CoA dehydratase (3-hydroxyisobutyryl-CoA) | 2-Methylprop-2-enoyl-CoA + H2O => (S)-3-Hydroxyisobutyryl-CoA | cytosol | 4.2.1.17 | - | -
3-hydroxyacyl-CoA ((R)-3-hydroxybutanoyl-CoA) | (R)-3-hydroxybutanoyl-CoA(4-) <=> crotonoyl-CoA(4-) + H2O | cytosol | 4.2.1.55 | Clostridium_difficile_2007855.RAST.CDS.985 or Clostridium_difficile_2007855.RAST.CDS.797 | -
3-hydroxyacyl-CoA dehydratase (3-hydroxybutanoyl-CoA) | (S)-3-hydroxybutanoyl-CoA(4-) <=> crotonoyl-CoA(4-) + H2O | cytosol | 4.2.1.17 | - | -
2-Methylprop-2-enoyl-CoA (2-Methylbut-2-enoyl-CoA) | 2-methylcrotonoyl-CoA(4-) + H2O <=> (2S,3S)-3-hydroxy-2-methylbutanoyl-CoA(4-) | cytosol | 4.2.1.17 | - | -
3-hydroxyacyl-CoA dehydrogenase (2-Methylacetoacetyl-CoA) | (2S,3S)-3-hydroxy-2-methylbutanoyl-CoA(4-) + NAD+ <=> 2-methylacetoacetyl-CoA(4-) + H+ + NADH | cytosol | 1.1.1.35 | - | -
Fatty-Acid- Coenzyme A Ligase (Tetradecanoate) | ATP + CoA + tetradecanoate (n-C14:0) => AMP + Diphosphate + Tetradecanoyl-CoA (n-C14:0CoA) | cytosol | 6.2.1.3 | Clostridium_difficile_2007855.RAST.CDS.2965 | -
C160 Fatty Acid Activation | ATP + CoA + Hexadecanoate (n-C16:0) => AMP + Palmitoyl-CoA (n-C16:0CoA) + Diphosphate | cytosol | 6.2.1.3 | Clostridium_difficile_2007855.RAST.CDS.2965 | -
Fatty-Acid- Coenzyme A Ligase (Hexadecenoate) | ATP + CoA + Hexadecenoate (n-C16:1) <=> AMP + Hexadecenoyl-CoA (n-C16:1CoA) + Diphosphate | cytosol | - | Clostridium_difficile_2007855.RAST.CDS.2965 | -
C180 Fatty Acid Activation | ATP + CoA + octadecanoate (n-C18:0) => AMP + Diphosphate + Stearoyl-CoA (n-C18:0CoA) | cytosol | 6.2.1.3 | Clostridium_difficile_2007855.RAST.CDS.2965 | -
C181 Fatty Acid Activation | ATP + CoA + octadecenoate (n-C18:1) => AMP + Octadecenoyl-CoA (n-C18:1CoA) + Diphosphate | cytosol | 6.2.1.3 | Clostridium_difficile_2007855.RAST.CDS.2965 | -
fatty-acid--CoA ligase (ANTEISO15) | ATP + CoA + Fatty acid (Anteiso-C15:0) <=> fa4coa,Anteiso-C15:0 CoA Anteisopentadecanoyl-CoA + AMP + Diphosphate | cytosol | 6.2.1.3 | Clostridium_difficile_2007855.RAST.CDS.2965 | -
fatty-acid--CoA ligase (ANTEISO17) | ATP + CoA + Fatty acid (Anteiso-C17:0) <=> fa12coa,Anteiso-C17:0 CoA Anteisoheptadecanoyl-CoA + AMP + Diphosphate | cytosol | 6.2.1.3 | Clostridium_difficile_2007855.RAST.CDS.2965 | -
fatty-acid--CoA ligase (ISO14) | ATP + CoA + Fatty acid (Iso-C14:0) <=> AMP + fa1coa,Iso-C14:0 CoA Isotetradecanoyl-CoA + Diphosphate | cytosol | 6.2.1.3 | Clostridium_difficile_2007855.RAST.CDS.2965 | -
fatty-acid--CoA ligase (ISO15) | ATP + CoA + Fatty acid (Iso-C15:0) <=> AMP + fa3coa,Iso-C15:0 CoA Isopentadecanoyl-CoA + Diphosphate | cytosol | 6.2.1.3 | Clostridium_difficile_2007855.RAST.CDS.2965 | -
fatty-acid--CoA ligase (ISO16) | ATP + CoA + Fatty acid (iso-C16:0) <=> AMP + fa6coa,Iso-C16:0 CoA Isohexadecanoyl-CoA + Diphosphate | cytosol | 6.2.1.3 | Clostridium_difficile_2007855.RAST.CDS.2965 | -
fatty-acid--CoA ligase (ISO17) | ATP + CoA + Fatty acid (Iso-C17:0) <=> AMP + fa11coa, Iso-C17:0 CoA Isoheptadecanoyl-CoA + Diphosphate | cytosol | 6.2.1.3 | Clostridium_difficile_2007855.RAST.CDS.2965 | -
3-hydroxyacyl-CoA dehydrogenase (acetoacetyl-CoA) | Acetoacetyl-CoA + H+ + NADH <=> (S)-3-hydroxybutanoyl-CoA(4-) + NAD+ | cytosol | 1.1.1.35 | - | -
beta-ketoacyl-ACP synthase | Acetyl-ACP + H+ + Malonyl-[acyl-carrier protein] => acyl carrier protein + Acetoacetyl-ACP + CO2 | cytosol | 2.3.1.41 | Clostridium_difficile_2007855.RAST.CDS.1097 and Clostridium_difficile_2007855.RAST.CDS.1092 | -
3-oxoacyl-[acyl-carrier-protein] reductase (n-C4:0) | Acetoacetyl-ACP + H+ + NADPH <=> (3R)-3-Hydroxyacyl-[acyl-carrier protein] + NADP+ | cytosol | 1.1.1.100 | Clostridium_difficile_2007855.RAST.CDS.2577 or Clostridium_difficile_2007855.RAST.CDS.1095 or Clostridium_difficile_2007855.RAST.CDS.76 | -
3-hydroxyacyl-[acyl-carrier-protein] dehydratase (n-C4:0) | (3R)-3-Hydroxyacyl-[acyl-carrier protein] => But-2-enoyl-[acyl-carrier protein] + H2O | cytosol | 4.2.1.59 | - | -
enoyl-[acyl-carrier-protein] reductase (NADH) (n-C4:0) | But-2-enoyl-[acyl-carrier protein] + H+ + NADH => Butyryl-ACP (n-C4:0ACP) + NAD+ | cytosol | 1.3.1.9 | - | -
3-oxoacyl-[acyl-carrier-protein] synthase (n-C6:0) | Butyryl-ACP (n-C4:0ACP) + H+ + Malonyl-[acyl-carrier protein] => 3-Oxohexanoyl-[acyl-carrier protein] + acyl carrier protein + CO2 | cytosol | 2.3.1.41 | Clostridium_difficile_2007855.RAST.CDS.1097 and Clostridium_difficile_2007855.RAST.CDS.1092 | -
3-oxoacyl-[acyl-carrier-protein] reductase (n-C6:0) | 3-Oxohexanoyl-[acyl-carrier protein] + H+ + NADPH <=> (R)-3-Hydroxyhexanoyl-[acyl-carrier protein] + NADP+ | cytosol | 1.1.1.100 | Clostridium_difficile_2007855.RAST.CDS.2577 or Clostridium_difficile_2007855.RAST.CDS.1095 or Clostridium_difficile_2007855.RAST.CDS.76 | -
3-hydroxyacyl-[acyl-carrier-protein] dehydratase (n-C6:0) | (R)-3-Hydroxyhexanoyl-[acyl-carrier protein] => H2O + trans-Hex-2-enoyl-[acyl-carrier protein] | cytosol | 4.2.1.59 | - | -
enoyl-[acyl-carrier-protein] reductase (NADH) (n-C6:0) | H+ + NADH + trans-Hex-2-enoyl-[acyl-carrier protein] => Hexanoyl-ACP (n-C6:0ACP) + NAD+ | cytosol | 1.3.1.9 | - | -
3-oxoacyl-[acyl-carrier-protein] synthase (n-C8:0) | H+ + Hexanoyl-ACP (n-C6:0ACP) + Malonyl-[acyl-carrier protein] => 3-Oxooctanoyl-[acyl-carrier protein] + acyl carrier protein + CO2 | cytosol | 2.3.1.41 | Clostridium_difficile_2007855.RAST.CDS.1097 and Clostridium_difficile_2007855.RAST.CDS.1092 | -
3-oxoacyl-[acyl-carrier-protein] reductase (n-C8:0) | 3-Oxooctanoyl-[acyl-carrier protein] + H+ + NADPH <=> (R)-3-Hydroxyoctanoyl-[acyl-carrier protein] + NADP+ | cytosol | 1.1.1.100 | Clostridium_difficile_2007855.RAST.CDS.1095 or Clostridium_difficile_2007855.RAST.CDS.2577 or Clostridium_difficile_2007855.RAST.CDS.76 | -
3-hydroxyacyl-[acyl-carrier-protein] dehydratase (n-C8:0) | (R)-3-Hydroxyoctanoyl-[acyl-carrier protein] => H2O + trans-Oct-2-enoyl-[acyl-carrier protein] | cytosol | 4.2.1.59 | - | -
enoyl-[acyl-carrier-protein] reductase (NADH) (n-C8:0) | H+ + NADH + trans-Oct-2-enoyl-[acyl-carrier protein] => NAD+ + Octanoyl-ACP (n-C8:0ACP) | cytosol | 1.3.1.9 | - | -
3-oxoacyl-[acyl-carrier-protein] synthase (n-C10:0) | H+ + Malonyl-[acyl-carrier protein] + Octanoyl-ACP (n-C8:0ACP) => 3-Oxodecanoyl-[acyl-carrier protein] + acyl carrier protein + CO2 | cytosol | 2.3.1.41 | Clostridium_difficile_2007855.RAST.CDS.1092 and Clostridium_difficile_2007855.RAST.CDS.1097 | -
3-oxoacyl-[acyl-carrier-protein] reductase (n-C10:0) | 3-Oxodecanoyl-[acyl-carrier protein] + H+ + NADPH <=> (R)-3-Hydroxydecanoyl-[acyl-carrier protein] + NADP+ | cytosol | 1.1.1.100 | Clostridium_difficile_2007855.RAST.CDS.2577 or Clostridium_difficile_2007855.RAST.CDS.1095 or Clostridium_difficile_2007855.RAST.CDS.76 | -
3-hydroxyacyl-[acyl-carrier-protein] dehydratase (n-C10:0) | (R)-3-Hydroxydecanoyl-[acyl-carrier protein] => H2O + trans-Dec-2-enoyl-[acyl-carrier protein] | cytosol | 4.2.1.59 | - | -
enoyl-[acyl-carrier-protein] reductase (NADH) (n-C10:0) | H+ + NADH + trans-Dec-2-enoyl-[acyl-carrier protein] => Decanoyl-ACP (n-C10:0ACP) + NAD+ | cytosol | 1.3.1.9 | - | -
3-oxoacyl-[acyl-carrier-protein] synthase (n-C12:0) | Decanoyl-ACP (n-C10:0ACP) + H+ + Malonyl-[acyl-carrier protein] => 3-Oxododecanoyl-[acyl-carrier protein] + acyl carrier protein + CO2 | cytosol | 2.3.1.41 | Clostridium_difficile_2007855.RAST.CDS.1097 and Clostridium_difficile_2007855.RAST.CDS.1092 | -
3-oxoacyl-[acyl-carrier-protein] reductase (n-C12:0) | 3-Oxododecanoyl-[acyl-carrier protein] + H+ + NADPH <=> (R)-3-Hydroxydodecanoyl-[acyl-carrier protein] + NADP+ | cytosol | 1.1.1.100 | Clostridium_difficile_2007855.RAST.CDS.76 or Clostridium_difficile_2007855.RAST.CDS.1095 or Clostridium_difficile_2007855.RAST.CDS.2577 | -
3-hydroxyacyl-[acyl-carrier-protein] dehydratase (n-C12:0) | (R)-3-Hydroxydodecanoyl-[acyl-carrier protein] => H2O + trans-Dodec-2-enoyl-[acyl-carrier protein] | cytosol | 4.2.1.59 | - | -
enoyl-[acyl-carrier-protein] reductase (NADH) (n-C12:0) | H+ + NADH + trans-Dodec-2-enoyl-[acyl-carrier protein] => Dodecanoyl-ACP (n-C12:0ACP) + NAD+ | cytosol | 1.3.1.9 | - | -
3-oxoacyl-[acyl-carrier-protein] synthase (n-C14:0) | Dodecanoyl-ACP (n-C12:0ACP) + H+ + Malonyl-[acyl-carrier protein] => 3-Oxotetradecanoyl-[acyl-carrier protein] + acyl carrier protein + CO2 | cytosol | 2.3.1.41 | Clostridium_difficile_2007855.RAST.CDS.1092 and Clostridium_difficile_2007855.RAST.CDS.1097 | -
3-oxoacyl-[acyl-carrier-protein] reductase (n-C14:0) | 3-Oxotetradecanoyl-[acyl-carrier protein] + H+ + NADPH <=> (R)-3-Hydroxytetradecanoyl-[acyl-carrier protein] + NADP+ | cytosol | 1.1.1.100 | Clostridium_difficile_2007855.RAST.CDS.2577 or Clostridium_difficile_2007855.RAST.CDS.1095 or Clostridium_difficile_2007855.RAST.CDS.76 | -
3-hydroxyacyl-[acyl-carrier-protein] dehydratase (n-C14:0) | (R)-3-Hydroxytetradecanoyl-[acyl-carrier protein] => H2O + trans-Tetradec-2-enoyl-[acyl-carrier protein] | cytosol | 4.2.1.59 | - | -
enoyl-[acyl-carrier-protein] reductase (NADH) (n-C14:0) | H+ + NADH + trans-Tetradec-2-enoyl-[acyl-carrier protein] => Myristoyl-ACP (n-C14:0ACP) + NAD+ | cytosol | 1.3.1.9 | - | -
3-oxoacyl-[acyl-carrier-protein] synthase (n-C16:0) | H+ + Malonyl-[acyl-carrier protein] + Myristoyl-ACP (n-C14:0ACP) => 3-Oxohexadecanoyl-[acyl-carrier protein] + acyl carrier protein + CO2 | cytosol | 2.3.1.41 | Clostridium_difficile_2007855.RAST.CDS.1092 and Clostridium_difficile_2007855.RAST.CDS.1097 | -
3-oxoacyl-[acyl-carrier-protein] reductase (n-C16:0) | 3-Oxohexadecanoyl-[acyl-carrier protein] + H+ + NADPH <=> R-3-hydroxypalmitoyl-[acyl-carrier protein] + NADP+ | cytosol | 1.1.1.100 | Clostridium_difficile_2007855.RAST.CDS.76 or Clostridium_difficile_2007855.RAST.CDS.1095 or Clostridium_difficile_2007855.RAST.CDS.2577 | -
3-hydroxyacyl-[acyl-carrier-protein] dehydratase (n-C16:0) | R-3-hydroxypalmitoyl-[acyl-carrier protein] => H2O + trans-Hexadec-2-enoyl-[acyl-carrier protein] | cytosol | 4.2.1.59 | - | -
enoyl-[acyl-carrier-protein] reductase (NADH) (n-C16:0) | H+ + NADH + trans-Hexadec-2-enoyl-[acyl-carrier protein] => NAD+ + Palmitoyl-ACP (n-C16:0ACP) | cytosol | 1.3.1.9 | - | -
3-oxoacyl-[acyl-carrier-protein] synthase (n-C18:0) | H+ + Malonyl-[acyl-carrier protein] + Palmitoyl-ACP (n-C16:0ACP) => 3-Oxooctadecanoyl-[acyl-carrier protein] + acyl carrier protein + CO2 | cytosol | 2.3.1.41 | Clostridium_difficile_2007855.RAST.CDS.1097 and Clostridium_difficile_2007855.RAST.CDS.1092 | -
3-oxoacyl-[acyl-carrier-protein] reductase (n-C18:0) | 3-Oxooctadecanoyl-[acyl-carrier protein] + H+ + NADPH <=> (R)-3-Hydroxyoctadecanoyl-[acyl-carrier protein] + NADP+ | cytosol | 1.1.1.100 | Clostridium_difficile_2007855.RAST.CDS.2577 or Clostridium_difficile_2007855.RAST.CDS.1095 or Clostridium_difficile_2007855.RAST.CDS.76 | -
3-hydroxyacyl-[acyl-carrier-protein] dehydratase (n-C18:0) | (R)-3-Hydroxyoctadecanoyl-[acyl-carrier protein] => H2O + trans-octadec-2-enoyl-[acyl-carrier protein] | cytosol | 4.2.1.59 | - | -
enoyl-[acyl-carrier-protein] reductase (NADH) (n-C18:0) | H+ + NADH + trans-octadec-2-enoyl-[acyl-carrier protein] => NAD+ + Octadecanoyl-ACP (n-C18:0ACP) | cytosol | 1.3.1.9 | - | -

Subsystem: Fatty acid synthesis